A KEGG organism pathway
Organism: Rhodococcus sp. WB1 (Prokaryotes > Bacteria > Actinomycetota > Rhodococcus)
Projected from a reference pathway through KEGG orthologs, so not all of it need apply to this organism.

[Reactions]
* L-4-Hydroxyphenylglycine + L-Arginine + L-Serine => Nocardicin G. 5 ATP + 3 L-4-Hydroxyphenylglycine + L-Arginine + L-Serine + H2O <=> 5 AMP + 5 Diphosphate + Nocardicin G + L-4-Hydroxyphenylglycyl-L-arginine (R10880). Catalysed by MbtH protein: A4U64_20275.
* L-Aspartate => 4-Phospho-L-aspartate. ATP + L-Aspartate <=> ADP + 4-Phospho-L-aspartate (R00480, EC 2.7.2.4). Catalysed by aspartate kinase: A4U64_22050.
* Sulfate => Adenylyl sulfate. ATP + Sulfate <=> Diphosphate + Adenylyl sulfate (R00529, EC 2.7.7.4). Catalysed by bifunctional enzyme CysN/CysC: A4U64_14555; sulfate adenylyltransferase subunit 1: A4U64_08595; sulfate adenylyltransferase subunit 2: A4U64_08600, A4U64_14560.
* Pyruvate + L-Aspartate 4-semialdehyde => (2S,4S)-4-Hydroxy-2,3,4,5-tetrahydrodipicolinate. L-Aspartate 4-semialdehyde + Pyruvate <=> (2S,4S)-4-Hydroxy-2,3,4,5-tetrahydrodipicolinate + H2O (R10147, EC 4.3.3.7). Catalysed by 4-hydroxy-tetrahydrodipicolinate synthase: A4U64_04595, A4U64_12920.
* (2S,4S)-4-Hydroxy-2,3,4,5-tetrahydrodipicolinate => 2,3,4,5-Tetrahydrodipicolinate. 2,3,4,5-Tetrahydrodipicolinate + NAD+ + H2O <=> (2S,4S)-4-Hydroxy-2,3,4,5-tetrahydrodipicolinate + NADH + H+ (R04198, EC 1.17.1.8). Catalysed by 4-hydroxy-tetrahydrodipicolinate reductase: A4U64_12950.
* (2S,4S)-4-Hydroxy-2,3,4,5-tetrahydrodipicolinate => 2,3,4,5-Tetrahydrodipicolinate. 2,3,4,5-Tetrahydrodipicolinate + NADP+ + H2O <=> (2S,4S)-4-Hydroxy-2,3,4,5-tetrahydrodipicolinate + NADPH + H+ (R04199, EC 1.17.1.8). Catalysed by 4-hydroxy-tetrahydrodipicolinate reductase: A4U64_12950.

[Other genes on the map]
* A4U64_22045: aspartate-semialdehyde dehydrogenase [K00133; EC 1.2.1.11]

The pathway described above: Monobactam biosynthesis - Rhodococcus sp. WB1
KEGG pathway rhow00261
Class: Metabolism > Biosynthesis of other secondary metabolites
